Pathway: Metabolic pathways - Hungatella hathewayi (part 4 of 5)
KEGG pathway hhj01100
Organism: Hungatella hathewayi (Prokaryotes > Bacteria > Clostridia > Hungatella)
Derived from the reference map by orthology, which does not show that the pathway is active here.

## Further reactions
3-Oxostearoyl-[acp] <=> (3R)-3-Hydroxyoctadecanoyl-[acyl-carrier protein]. 3-Oxostearoyl-[acp] + NADPH + H+ <=> (3R)-3-Hydroxyoctadecanoyl-[acyl-carrier protein] + NADP+ (R07763, EC 1.1.1.100). Catalysed by 3-oxoacyl-[acyl-carrier protein] reductase: fabG, NQ487_04350.
(3R)-3-Hydroxyoctadecanoyl-[acyl-carrier protein] <=> (2E)-Octadecenoyl-[acp]. (3R)-3-Hydroxyoctadecanoyl-[acyl-carrier protein] <=> (2E)-Octadecenoyl-[acp] + H2O (R07764, EC 2.3.1.-, 4.2.1.-). Catalysed by 3-hydroxyacyl-[acyl-carrier-protein] dehydratase: fabZ.
(2E)-Octadecenoyl-[acp] <=> Octadecanoyl-[acyl-carrier protein]. (2E)-Octadecenoyl-[acp] + NADH + H+ <=> Octadecanoyl-[acyl-carrier protein] + NAD+ (R07765, EC 1.3.1.9). Catalysed by enoyl-[acyl-carrier protein] reductase II: fabK.
Octanoic acid <=> [Lipoyl-carrier protein E2]-N6-octanoyl-L-lysine. ATP + Octanoic acid + Lipoyl-carrier protein E2 <=> [Lipoyl-carrier protein E2]-N6-octanoyl-L-lysine + AMP + Diphosphate (R12429, EC 6.3.1.20). Catalysed by lipoate---protein ligase: NQ487_15905.
Propanoyl-CoA <=> Propanoyl phosphate. Propanoyl-CoA + Orthophosphate <=> Propanoyl phosphate + CoA (R00921, EC 2.3.1.8). Catalysed by putative phosphotransacetylase: NQ487_14065.
L-Glutamate <=> L-Glutamine. L-Glutamine + H2O <=> L-Glutamate + Ammonia (R00256, EC 6.3.5.5). Catalysed by carbamoyl-phosphate synthase large subunit: carB; carbamoyl-phosphate synthase small subunit: NQ487_10400.
L-Glutamate <=> D-Glutamate (R00260, EC 5.1.1.3). Catalysed by glutamate racemase: murI (NQ487_27110).
2-Oxoglutarate <=> L-Glutamate. 2 L-Glutamate + NADP+ <=> L-Glutamine + 2-Oxoglutarate + NADPH + H+ (R00114, EC 1.4.1.13). Catalysed by glutamate synthase (NADPH) large chain: gltB; glutamate synthase (NADPH) small chain: gltA, NQ487_11710, NQ487_25250.
(4R)-4-Hydroxy-2-oxoglutarate <=> L-erythro-4-Hydroxyglutamate. L-erythro-4-Hydroxyglutamate + 2-Oxoglutarate <=> (4R)-4-Hydroxy-2-oxoglutarate + L-Glutamate (R05052, EC 2.6.1.1). Catalysed by aspartate aminotransferase: NQ487_10250.
Pyridoxine <=> Pyridoxine phosphate. ATP + Pyridoxine <=> ADP + Pyridoxine phosphate (R01909, EC 2.7.1.35). Catalysed by pyridoxine kinase: NQ487_15425.
Glycine <=> L-2-Amino-3-oxobutanoic acid. Acetyl-CoA + Glycine <=> CoA + L-2-Amino-3-oxobutanoic acid (R00371, EC 2.3.1.29). Catalysed by glycine C-acetyltransferase: NQ487_14270.
Glycine <=> L-Threonine. L-Threonine <=> Glycine + Acetaldehyde (R00751, EC 4.1.2.48). Catalysed by threonine aldolase: NQ487_24855.
L-Threonine <=> L-2-Amino-3-oxobutanoic acid. L-Threonine + NAD+ <=> L-2-Amino-3-oxobutanoic acid + NADH + H+ (R01465, EC 1.1.1.103). Catalysed by threonine 3-dehydrogenase: tdh (NQ487_14275).
Ammonia <=> Hydroxylamine. Ammonia + NAD+ + H2O <=> Hydroxylamine + NADH + H+ (R00143, EC 1.7.99.1). Catalysed by hydroxylamine reductase: hcp (NQ487_08480).
Ammonia <=> Carbamoyl phosphate. ATP + Ammonia + HCO3- <=> ADP + Carbamoyl phosphate + H2O (R00150, EC 2.7.2.2). Catalysed by carbamate kinase: arcC (NQ487_08090), NQ487_20855.
alpha-Aminopropiononitrile <=> Alanine. alpha-Aminopropiononitrile + 2 H2O <=> Alanine + Ammonia (R03542, EC 3.5.5.1). Catalysed by nitrilase: NQ487_28675.
gamma-Amino-gamma-cyanobutanoate <=> Glutamate. gamma-Amino-gamma-cyanobutanoate + 2 H2O <=> Glutamate + Ammonia (R01887, EC 3.5.5.1). Catalysed by nitrilase: NQ487_28675.
Acetyl phosphate <=> Acetate. Acetyl phosphate + H2O <=> Acetate + Orthophosphate (R00317, EC 3.6.1.7). Catalysed by acylphosphatase: NQ487_13890.
Pyruvate <=> Acetyl-CoA. Acetyl-CoA + Formate <=> CoA + Pyruvate (R00212, EC 2.3.1.54). Catalysed by formate C-acetyltransferase: pflB (NQ487_02350).
Pyruvate <=> (S)-Lactate. (S)-Lactate + NAD+ <=> Pyruvate + NADH + H+ (R00703, EC 1.1.1.27). Catalysed by L-lactate dehydrogenase: NQ487_00610, NQ487_11230.
Pyruvate <=> L-Cysteine. L-Cysteine + H2O <=> Hydrogen sulfide + Pyruvate + Ammonia (R00782, EC 4.4.1.13). Catalysed by cysteine-S-conjugate beta-lyase: NQ487_26105.
L-Cystine <=> Thiocysteine. L-Cystine + H2O <=> Pyruvate + Ammonia + Thiocysteine (R02408, EC 4.4.1.13). Catalysed by cysteine-S-conjugate beta-lyase: NQ487_26105.
L-Cysteate <=> 3-Sulfopyruvate. L-Cysteate + 2-Oxoglutarate <=> 3-Sulfopyruvate + L-Glutamate (R02433, EC 2.6.1.1). Catalysed by aspartate aminotransferase: NQ487_10250.
D-Alanine <=> D-Alanyl-D-alanine. ATP + 2 D-Alanine <=> ADP + Orthophosphate + D-Alanyl-D-alanine (R01150, EC 6.3.2.4). Catalysed by D-alanine-D-alanine ligase: NQ487_10235, NQ487_27115.
L-Cysteine <=> D-Cysteine (R00903, EC 5.1.1.10). Catalysed by amino-acid racemase: NQ487_20980.
3-Sulfinylpyruvate <=> 3-Sulfino-L-alanine. 3-Sulfino-L-alanine + 2-Oxoglutarate <=> 3-Sulfinylpyruvate + L-Glutamate (R02619, EC 2.6.1.1). Catalysed by aspartate aminotransferase: NQ487_10250.
L-Cysteine + [Enzyme]-cysteine <=> [Enzyme]-S-sulfanylcysteine. [Enzyme]-cysteine + L-Cysteine <=> [Enzyme]-S-sulfanylcysteine + L-Alanine (R07460, EC 2.8.1.7). Catalysed by cysteine desulfurase: NQ487_06920, nifS (NQ487_24090).
Mercaptopyruvate <=> L-Cysteine. L-Cysteine + 2-Oxoglutarate <=> Mercaptopyruvate + Glutamate (R00896, EC 2.6.1.1). Catalysed by aspartate aminotransferase: NQ487_10250.
Phosphoenolpyruvate <=> Pyruvate. Nucleoside triphosphate + Pyruvate <=> NDP + Phosphoenolpyruvate (R02320, EC 2.7.1.40). Catalysed by pyruvate kinase: pyk.
Oxaloacetate <=> Pyruvate. Oxaloacetate + 2 Sodium cation <=> Pyruvate + CO2 + 2 Sodium cation (R12212, EC 7.2.4.2). Catalysed by oxaloacetate decarboxylase (Na+ extruding) subunit alpha: NQ487_20605; carboxybiotin decarboxylase: NQ487_00040, NQ487_20610, NQ487_28640.
Glyoxylate <=> Glycolate. Glycolate + NAD+ <=> Glyoxylate + NADH + H+ (R00717, EC 1.1.1.29). Catalysed by glycerate dehydrogenase: NQ487_10475, NQ487_25205.
2-Oxoglutarate <=> Succinyl-CoA. 2-Oxoglutarate + CoA + NAD+ <=> Succinyl-CoA + CO2 + NADH + H+ (R08549, EC 1.2.1.105). Catalysed by dihydrolipoyl dehydrogenase: lpdA.
L-Glutamine <=> D-Glutamine (R00579, EC 5.1.1.10). Catalysed by amino-acid racemase: NQ487_20980.
2-Methylpropanoyl-CoA <=> 2-Methylprop-2-enoyl-CoA. 2-Methylpropanoyl-CoA + Acceptor <=> 2-Methylprop-2-enoyl-CoA + Reduced acceptor (R02661, EC 1.3.8.1). Catalysed by butyryl-CoA dehydrogenase: NQ487_04550.
(S)-3-Hydroxyisobutyrate <=> (S)-Methylmalonate semialdehyde. (S)-3-Hydroxyisobutyrate + NAD+ <=> (S)-Methylmalonate semialdehyde + NADH + H+ (R05066, EC 1.1.1.31). Catalysed by 3-hydroxyisobutyrate dehydrogenase: NQ487_28155.
2-Phenylacetamide <=> Phenylacetic acid. 2-Phenylacetamide + H2O <=> Phenylacetic acid + Ammonia (R02540, EC 3.5.1.4). Catalysed by amidase: NQ487_13150.
Mandelonitrile <=> Prunasin. Prunasin + H2O <=> Mandelonitrile + D-Glucose (R02558, EC 3.2.1.21). Catalysed by beta-glucosidase: NQ487_18995, NQ487_23215, NQ487_29065, NQ487_30155; beta-glucosidase: NQ487_07570, NQ487_20885, NQ487_22030.
Prunasin <=> Amygdalin. Prunasin + D-Glucose <=> Amygdalin + H2O (R02985, EC 3.2.1.21). Catalysed by beta-glucosidase: NQ487_18995, NQ487_23215, NQ487_29065, NQ487_30155; beta-glucosidase: NQ487_07570, NQ487_20885, NQ487_22030.
Isoquercitrin <=> Rutin. Rutin + H2O <=> Isoquercitrin + beta-L-Rhamnose (R13063, EC 3.2.1.40). Catalysed by alpha-L-rhamnosidase: NQ487_06175, NQ487_12720.
Quercetin <=> Isoquercitrin. Isoquercitrin + H2O <=> Quercetin + beta-D-Glucose (R13065, EC 3.2.1.21). Catalysed by beta-glucosidase: NQ487_18995, NQ487_23215, NQ487_29065, NQ487_30155; beta-glucosidase: NQ487_07570, NQ487_20885, NQ487_22030.
Glycerone phosphate <=> Methylglyoxal. Glycerone phosphate <=> Methylglyoxal + Orthophosphate (R01016, EC 4.2.3.3). Catalysed by methylglyoxal synthase: mgsA (NQ487_15080), NQ487_27580.
D-Fructose 6-phosphate <=> D-Fructose 1,6-bisphosphate. Diphosphate + D-Fructose 6-phosphate <=> Orthophosphate + D-Fructose 1,6-bisphosphate (R00764, EC 2.7.1.90). Catalysed by ATP-dependent phosphofructokinase / diphosphate-dependent phosphofructokinase: NQ487_01830, NQ487_16795, NQ487_20465, NQ487_22235.
GTP <=> Guanosine 3'-diphosphate 5'-triphosphate. ATP + GTP <=> AMP + Guanosine 3'-diphosphate 5'-triphosphate (R00429, EC 2.7.6.5). Catalysed by GTP diphosphokinase / guanosine-3',5'-bis(diphosphate) 3'-diphosphatase: NQ487_25220; GTP pyrophosphokinase: NQ487_15710, NQ487_27175, NQ487_29750.
Guanosine 3',5'-bis(diphosphate) <=> GDP. Guanosine 3',5'-bis(diphosphate) + H2O <=> GDP + Diphosphate (R00336, EC 3.1.7.2). Catalysed by GTP diphosphokinase / guanosine-3',5'-bis(diphosphate) 3'-diphosphatase: NQ487_25220.
GDP <=> GTP. GTP + Pyruvate <=> GDP + Phosphoenolpyruvate (R00430, EC 2.7.1.40). Catalysed by pyruvate kinase: pyk.
GTP <=> 3',5'-Cyclic GMP. GTP <=> 3',5'-Cyclic GMP + Diphosphate (R00434, EC 4.6.1.1). Catalysed by adenylate cyclase: NQ487_12605.
Guanine <=> GMP. GMP + Diphosphate <=> Guanine + 5-Phospho-alpha-D-ribose 1-diphosphate (R01229, EC 2.4.2.22, 2.4.2.8). Catalysed by hypoxanthine phosphoribosyltransferase: hpt (NQ487_29580); xanthine phosphoribosyltransferase: NQ487_29725.
Xanthine <=> Xanthosine 5'-phosphate. Xanthosine 5'-phosphate + Diphosphate <=> Xanthine + 5-Phospho-alpha-D-ribose 1-diphosphate (R02142, EC 2.4.2.22, 2.4.2.8). Catalysed by hypoxanthine phosphoribosyltransferase: hpt; xanthine phosphoribosyltransferase: NQ487_29725.
Xanthosine 5'-phosphate <=> Xanthosine. Xanthosine 5'-phosphate + H2O <=> Xanthosine + Orthophosphate (R02719, EC 3.1.3.5). Catalysed by 5'-nucleotidase / UDP-sugar diphosphatase: NQ487_25140.
Xanthosine <=> Xanthine. Xanthosine + Orthophosphate <=> Xanthine + alpha-D-Ribose 1-phosphate (R02297, EC 2.4.2.1). Catalysed by purine-nucleoside phosphorylase: NQ487_25905; purine-nucleoside phosphorylase: deoD.
dGTP <=> dGMP. dGTP + H2O <=> dGMP + Diphosphate (R01855, EC 3.6.1.-). Catalysed by XTP/dITP diphosphohydrolase: rdgB (NQ487_26010).
dGTP <=> Deoxyguanosine. dGTP + H2O <=> Deoxyguanosine + Triphosphate (R01856, EC 3.1.5.1). Catalysed by dGTPase: NQ487_07480, NQ487_15895.
Deoxyguanosine <=> dGMP. dGMP + H2O <=> Deoxyguanosine + Orthophosphate (R01968, EC 3.1.3.5). Catalysed by 5'-nucleotidase / UDP-sugar diphosphatase: NQ487_25140.
Deoxyguanosine <=> Guanine. Deoxyguanosine + Orthophosphate <=> Guanine + 2-Deoxy-D-ribose 1-phosphate (R01969, EC 2.4.2.1). Catalysed by purine-nucleoside phosphorylase: NQ487_25905; purine-nucleoside phosphorylase: deoD.
GTP <=> dGTP. GTP + Formate <=> dGTP + CO2 + H2O (R11633, EC 1.1.98.6). Catalysed by ribonucleoside-triphosphate reductase (formate): NQ487_09725, nrdD (NQ487_13030), NQ487_20740.
Tetrahydrofolate <=> 10-Formyltetrahydrofolate. L-Methionyl-tRNA + 10-Formyltetrahydrofolate <=> Tetrahydrofolate + N-Formylmethionyl-tRNA (R03940, EC 2.1.2.9). Catalysed by methionyl-tRNA formyltransferase: fmt (NQ487_15475).
Tetrahydrofolate <=> 5,10-Methenyltetrahydrofolate. 5'-Phosphoribosylglycinamide + 5,10-Methenyltetrahydrofolate + H2O <=> 5'-Phosphoribosyl-N-formylglycinamide + Tetrahydrofolate (R04326, EC 2.1.2.2). Catalysed by phosphoribosylglycinamide formyltransferase 1: purN.
L-Methionine <=> Methanethiol. O-Acetyl-L-homoserine + Methanethiol <=> L-Methionine + Acetate (R00651, EC 2.5.1.49). Catalysed by O-acetylhomoserine (thiol)-lyase: NQ487_17455, NQ487_18460, NQ487_29625.
Adenosine <=> Adenine. Adenosine + Orthophosphate <=> Adenine + alpha-D-Ribose 1-phosphate (R01561, EC 2.4.2.1). Catalysed by purine-nucleoside phosphorylase: NQ487_25905; purine-nucleoside phosphorylase: deoD.
AMP <=> Adenine. AMP + Diphosphate <=> Adenine + 5-Phospho-alpha-D-ribose 1-diphosphate (R00190, EC 2.4.2.7). Catalysed by adenine phosphoribosyltransferase: NQ487_25265, NQ487_28825.
ATP <=> 3',5'-Cyclic AMP. ATP <=> 3',5'-Cyclic AMP + Diphosphate (R00089, EC 4.6.1.1). Catalysed by adenylate cyclase: NQ487_12605.
dATP <=> dADP. dATP + Pyruvate <=> dADP + Phosphoenolpyruvate (R01138, EC 2.7.1.40). Catalysed by pyruvate kinase: pyk.
dADP <=> dAMP. ATP + dAMP <=> ADP + dADP (R01547, EC 2.7.4.3). Catalysed by adenylate kinase: NQ487_26825.
dAMP <=> Deoxyadenosine. dAMP + H2O <=> Deoxyadenosine + Orthophosphate (R02088, EC 3.1.3.5). Catalysed by 5'-nucleotidase / UDP-sugar diphosphatase: NQ487_25140.
Deoxyadenosine <=> Deoxyinosine. Deoxyadenosine + H2O <=> Deoxyinosine + Ammonia (R02556, EC 3.5.4.4). Catalysed by adenosine deaminase: add.
Deoxyadenosine <=> Adenine. Deoxyadenosine + Orthophosphate <=> Adenine + 2-Deoxy-D-ribose 1-phosphate (R02557, EC 2.4.2.1). Catalysed by purine-nucleoside phosphorylase: NQ487_25905; purine-nucleoside phosphorylase: deoD.
ATP <=> dATP. ATP + Formate <=> dATP + CO2 + H2O (R11634, EC 1.1.98.6). Catalysed by ribonucleoside-triphosphate reductase (formate): NQ487_09725, nrdD, NQ487_20740.
Sulfite <=> Hydrogen sulfide. Sulfite + 3 NADH + 3 H+ <=> Hydrogen sulfide + 3 NAD+ + 3 H2O (R10146). Catalysed by anaerobic sulfite reductase subunit C: asrC; anaerobic sulfite reductase subunit A: asrA; anaerobic sulfite reductase subunit B: asrB.
Cob(I)yrinate a,c diamide <=> Adenosyl cobyrinate a,c diamide. Cob(I)yrinate a,c diamide + ATP <=> Adenosyl cobyrinate a,c diamide + Triphosphate (R05220, EC 2.5.1.17). Catalysed by cob(I)alamin adenosyltransferase: NQ487_20700.
1-(5'-Phosphoribosyl)-5-amino-4-imidazolecarboxamide <=> 5-Amino-4-imidazolecarboxyamide. 1-(5'-Phosphoribosyl)-5-amino-4-imidazolecarboxamide + Diphosphate <=> 5-Amino-4-imidazolecarboxyamide + 5-Phospho-alpha-D-ribose 1-diphosphate (R04378, EC 2.4.2.7). Catalysed by adenine phosphoribosyltransferase: NQ487_25265, NQ487_28825.
Hypoxanthine <=> Adenine. Adenine + H2O <=> Hypoxanthine + Ammonia (R01244, EC 3.5.4.2). Catalysed by adenine deaminase: NQ487_21990, ade (NQ487_25900); adenine deaminase: add (NQ487_10425).
Hypoxanthine <=> Deoxyinosine. Deoxyinosine + Orthophosphate <=> Hypoxanthine + 2-Deoxy-D-ribose 1-phosphate (R02748, EC 2.4.2.1). Catalysed by purine-nucleoside phosphorylase: NQ487_25905; purine-nucleoside phosphorylase: deoD.
IMP <=> Hypoxanthine. IMP + Diphosphate <=> Hypoxanthine + 5-Phospho-alpha-D-ribose 1-diphosphate (R01132, EC 2.4.2.8). Catalysed by hypoxanthine phosphoribosyltransferase: hpt.
Dimethylallyl diphosphate <=> tRNA containing 6-isopentenyladenosine. Dimethylallyl diphosphate + tRNA adenine <=> Diphosphate + tRNA containing 6-isopentenyladenosine (R01122, EC 2.5.1.75). Catalysed by tRNA dimethylallyltransferase: miaA (NQ487_15135).
2-Oxobutanoate <=> Propanoyl-CoA. 2-Oxobutanoate + CoA <=> Propanoyl-CoA + Formate (R06987, EC 2.3.1.54). Catalysed by formate C-acetyltransferase: pflB.
D-Fructose <=> D-Fructose 6-phosphate. ATP + D-Fructose <=> ADP + D-Fructose 6-phosphate (R00760, EC 2.7.1.4). Catalysed by fructokinase: NQ487_09765.
D-Fructose 1-phosphate <=> Glycerone phosphate. D-Fructose 1-phosphate <=> Glycerone phosphate + D-Glyceraldehyde (R02568, EC 4.1.2.13). Catalysed by fructose-bisphosphate aldolase, class II: NQ487_00340, fba, NQ487_16190, NQ487_22280.
D-Fructose 1-phosphate <=> D-Fructose 1,6-bisphosphate. ATP + D-Fructose 1-phosphate <=> ADP + D-Fructose 1,6-bisphosphate (R13203, EC 2.7.1.56). Catalysed by 1-phosphofructokinase: pfkB (NQ487_12150).
D-Mannose <=> D-Mannose 6-phosphate. Protein N(pi)-phospho-L-histidine + D-Mannose <=> Protein histidine + D-Mannose 6-phosphate (R02630, EC 2.7.1.191). Catalysed by mannose PTS system EIIC component: NQ487_02240.
D-Fructose <=> D-Fructose 1-phosphate. Protein N(pi)-phospho-L-histidine + D-Fructose <=> Protein histidine + D-Fructose 1-phosphate (R03232, EC 2.7.1.202). Catalysed by fructose PTS system EIIA component: NQ487_13240; fructose PTS system EIIB component: NQ487_13235; fructose PTS system EIIBC or EIIC component: NQ487_12155, NQ487_13250.
alpha-D-Glucose <=> beta-D-Glucose (R01602, EC 5.1.3.3). Catalysed by aldose 1-epimerase: NQ487_13930, NQ487_28300, NQ487_28495.
beta-D-Glucose <=> beta-D-Glucose 6-phosphate. ATP + beta-D-Glucose <=> ADP + beta-D-Glucose 6-phosphate (R01600, EC 2.7.1.2). Catalysed by glucokinase: NQ487_00510.
alpha-D-Glucose <=> Dextrin. Dextrin + H2O <=> D-Glucose + Dextrin (R01791, EC 3.2.1.10). Catalysed by oligo-1,6-glucosidase: NQ487_00615, NQ487_08045.
alpha-D-Glucose 6-phosphate <=> alpha-D-Glucose. Protein N(pi)-phospho-L-histidine + D-Glucose <=> Protein histidine + alpha-D-Glucose 6-phosphate (R02738, EC 2.7.1.199). Catalysed by sugar PTS system EIIA component: NQ487_04800.
CTP <=> CMP. CTP + H2O <=> CMP + Diphosphate (R00515, EC 3.6.1.-). Catalysed by nucleoside triphosphate pyrophosphatase: NQ487_23105.
CMP <=> Cytidine. CMP + H2O <=> Cytidine + Orthophosphate (R00511, EC 3.1.3.5). Catalysed by 5'-nucleotidase / UDP-sugar diphosphatase: NQ487_25140.
Cytidine <=> Uridine. Cytidine + H2O <=> Uridine + Ammonia (R01878, EC 3.5.4.5). Catalysed by cytidine deaminase: NQ487_05160, NQ487_16055.
Uridine <=> Uracil. Uridine + H2O <=> Uracil + D-Ribose (R01080, EC 3.2.2.3, 3.2.2.8). Catalysed by pyrimidine-specific ribonucleoside hydrolase: NQ487_07235.
Cytidine <=> Cytosine. Cytidine + H2O <=> Cytosine + D-Ribose (R02137, EC 3.2.2.8). Catalysed by pyrimidine-specific ribonucleoside hydrolase: NQ487_07235.
Cytidine <=> Cytosine. Cytidine + Orthophosphate <=> Cytosine + alpha-D-Ribose 1-phosphate (R02296, EC 2.4.2.2). Catalysed by pyrimidine-nucleoside phosphorylase: NQ487_16050.
CMP <=> Cytidine. ATP + Cytidine <=> ADP + CMP (R00513, EC 2.7.1.48). Catalysed by uridine kinase: udk (NQ487_14655), NQ487_15870.
CMP <=> Cytidine. UTP + Cytidine <=> UDP + CMP (R00516). Catalysed by uridine kinase: udk, NQ487_15870.
CMP <=> Cytidine. GTP + Cytidine <=> GDP + CMP (R00517, EC 2.7.1.48). Catalysed by uridine kinase: udk, NQ487_15870.
CMP <=> Cytidine. dATP + Cytidine <=> dADP + CMP (R01548). Catalysed by uridine kinase: udk, NQ487_15870.
CMP <=> Cytidine. dGTP + Cytidine <=> dGDP + CMP (R02091). Catalysed by uridine kinase: udk, NQ487_15870.
CMP <=> Cytidine. dCTP + Cytidine <=> dCDP + CMP (R02371). Catalysed by uridine kinase: udk, NQ487_15870.
CMP <=> Cytidine. dUTP + Cytidine <=> dUDP + CMP (R02372). Catalysed by uridine kinase: udk, NQ487_15870.
CDP <=> CMP. ATP + CMP <=> ADP + CDP (R00512, EC 2.7.4.25). Catalysed by CMP/dCMP kinase: cmk (NQ487_20220).
dCTP <=> dUTP. dCTP + H2O <=> dUTP + Ammonia (R02325, EC 3.5.4.13). Catalysed by dCTP deaminase: dcd (NQ487_13050).
dUMP <=> dCMP. dCMP + H2O <=> dUMP + Ammonia (R01663, EC 3.5.4.12). Catalysed by dCMP deaminase: NQ487_02475.
dUTP <=> UTP. UTP + Formate <=> dUTP + CO2 + H2O (R11635, EC 1.1.98.6). Catalysed by ribonucleoside-triphosphate reductase (formate): NQ487_09725, nrdD, NQ487_20740.
CTP <=> dCTP. CTP + Formate <=> dCTP + CO2 + H2O (R11636, EC 1.1.98.6). Catalysed by ribonucleoside-triphosphate reductase (formate): NQ487_09725, nrdD, NQ487_20740.
Glutaconyl-1-CoA <=> Crotonoyl-CoA. Glutaconyl-1-CoA <=> Crotonoyl-CoA + CO2 (R03028, EC 1.3.8.6, 7.2.4.5). Catalysed by carboxybiotin decarboxylase: NQ487_00040, NQ487_20610, NQ487_28640.
L-Serine <=> D-Serine (R00589, EC 5.1.1.10). Catalysed by amino-acid racemase: NQ487_20980.
L-Serine <=> Dehydroalanine. L-Serine <=> Dehydroalanine + H2O (R00590, EC 4.3.1.17). Catalysed by L-serine dehydratase: sdaAA, sdaAB.
L-Serine <=> 5,10-Methylenetetrahydromethanopterin. L-Serine + 5,6,7,8-Tetrahydromethanopterin <=> 5,10-Methylenetetrahydromethanopterin + Glycine + H2O (R09099, EC 2.1.2.1). Catalysed by glycine hydroxymethyltransferase: NQ487_04690.
Chitobiose <=> N-Acetyl-D-glucosamine. Chitobiose + H2O <=> 2 N-Acetyl-D-glucosamine (R00022, EC 3.2.1.52). Catalysed by beta-N-acetylhexosaminidase: NQ487_25300, NQ487_25700, NQ487_31465.
Chitobiose <=> N-Acetyl-alpha-D-glucosamine 1-phosphate. Chitobiose + Orthophosphate <=> N-Acetyl-D-glucosamine + N-Acetyl-alpha-D-glucosamine 1-phosphate (R09942, EC 2.4.1.280). Catalysed by N,N'-diacetylchitobiose phosphorylase: NQ487_16790.
Hydroxyproline <=> L-1-Pyrroline-3-hydroxy-5-carboxylate. Hydroxyproline + NAD+ <=> L-1-Pyrroline-3-hydroxy-5-carboxylate + NADH + H+ (R03291, EC 1.5.1.2). Catalysed by pyrroline-5-carboxylate reductase: proC.
Hydroxyproline <=> L-1-Pyrroline-3-hydroxy-5-carboxylate. Hydroxyproline + NADP+ <=> L-1-Pyrroline-3-hydroxy-5-carboxylate + NADPH + H+ (R03293, EC 1.5.1.2). Catalysed by pyrroline-5-carboxylate reductase: proC.
alpha-D-Ribose 1-phosphate <=> D-Ribose 5-phosphate (R01057, EC 5.4.2.2, 5.4.2.7). Catalysed by phosphoglucomutase: NQ487_03130, NQ487_03990, NQ487_13370; phosphopentomutase: NQ487_01765, NQ487_29780.
UMP <=> UTP. UTP + H2O <=> UMP + Diphosphate (R00662, EC 3.6.1.-). Catalysed by nucleoside triphosphate pyrophosphatase: NQ487_23105.
UMP <=> Uridine. UMP + H2O <=> Uridine + Orthophosphate (R00963, EC 3.1.3.5). Catalysed by 5'-nucleotidase / UDP-sugar diphosphatase: NQ487_25140.
UMP <=> Uracil. UMP + Diphosphate <=> Uracil + 5-Phospho-alpha-D-ribose 1-diphosphate (R00966, EC 2.4.2.9). Catalysed by uracil phosphoribosyltransferase: upp (NQ487_13970).
UMP <=> Uridine. UTP + Uridine <=> UDP + UMP (R00967). Catalysed by uridine kinase: udk, NQ487_15870.
UMP <=> Uridine. GTP + Uridine <=> GDP + UMP (R00968, EC 2.7.1.48). Catalysed by uridine kinase: udk, NQ487_15870.
UMP <=> Uridine. ITP + Uridine <=> IDP + UMP (R00970). Catalysed by uridine kinase: udk, NQ487_15870.
UMP <=> Uridine. dGTP + Uridine <=> dGDP + UMP (R01880). Catalysed by uridine kinase: udk, NQ487_15870.
UMP <=> Uridine. dTTP + Uridine <=> dTDP + UMP (R02097). Catalysed by uridine kinase: udk, NQ487_15870.
UMP <=> Uridine. dCTP + Uridine <=> dCDP + UMP (R02327). Catalysed by uridine kinase: udk, NQ487_15870.
UMP <=> Uridine. dUTP + Uridine <=> dUDP + UMP (R02332). Catalysed by uridine kinase: udk, NQ487_15870.
Thiamin diphosphate <=> Thiamin monophosphate. Thiamin diphosphate + H2O <=> Thiamin monophosphate + Orthophosphate (R00615, EC 3.6.1.-). Catalysed by ribosome biogenesis GTPase / thiamine phosphate phosphatase: rsgA.
Thiamin diphosphate <=> Thiamin triphosphate. Thiamin diphosphate + ADP <=> Thiamin triphosphate + AMP (R11319, EC 2.7.4.3). Catalysed by adenylate kinase: NQ487_26825.
Inositol 1-phosphate <=> myo-Inositol. Inositol 1-phosphate + H2O <=> myo-Inositol + Orthophosphate (R01185, EC 3.1.3.25). Catalysed by myo-inositol-1(or 4)-monophosphatase: NQ487_24400.
Menaquinone <=> Menaquinol. Menaquinone + H+ + NADH <=> Menaquinol + NAD+ (R02964, EC 1.6.5.2). Catalysed by NAD(P)H dehydrogenase (quinone): NQ487_25110.
meso-2,6-Diaminoheptanedioate <=> UDP-N-acetylmuramoyl-L-alanyl-gamma-D-glutamyl-meso-2,6-diaminopimelate. ATP + UDP-N-acetylmuramoyl-L-alanyl-D-glutamate + meso-2,6-Diaminoheptanedioate <=> ADP + Orthophosphate + UDP-N-acetylmuramoyl-L-alanyl-gamma-D-glutamyl-meso-2,6-diaminopimelate (R02788, EC 6.3.2.13). Catalysed by UDP-N-acetylmuramoyl-L-alanyl-D-glutamate--2,6-diaminopimelate ligase: NQ487_15525.
UDP-N-acetylmuramoyl-L-alanyl-D-glutamyl-6-carboxy-L-lysyl-D-alanyl-D-alanine <=> Undecaprenyl-diphospho-N-acetylmuramoyl-L-alanyl-D-glutamyl-meso-2,6-diaminopimeloyl-D-alanyl-D-alanine. UDP-N-acetylmuramoyl-L-alanyl-D-glutamyl-6-carboxy-L-lysyl-D-alanyl-D-alanine + di-trans,poly-cis-Undecaprenyl phosphate <=> UMP + Undecaprenyl-diphospho-N-acetylmuramoyl-L-alanyl-D-glutamyl-meso-2,6-diaminopimeloyl-D-alanyl-D-alanine (R05630, EC 2.7.8.13). Catalysed by phospho-N-acetylmuramoyl-pentapeptide-transferase: mraY (NQ487_11955).
Undecaprenyl-diphospho-N-acetylmuramoyl-L-alanyl-D-glutamyl-meso-2,6-diaminopimeloyl-D-alanyl-D-alanine <=> Undecaprenyl-diphospho-N-acetylmuramoyl-(N-acetylglucosamine)-L-alanyl-D-glutamyl-meso-2,6-diaminopimeloyl-D-alanyl-D-alanine. Undecaprenyl-diphospho-N-acetylmuramoyl-L-alanyl-D-glutamyl-meso-2,6-diaminopimeloyl-D-alanyl-D-alanine + UDP-N-acetyl-alpha-D-glucosamine <=> Undecaprenyl-diphospho-N-acetylmuramoyl-(N-acetylglucosamine)-L-alanyl-D-glutamyl-meso-2,6-diaminopimeloyl-D-alanyl-D-alanine + UDP (R05032, EC 2.4.1.227). Catalysed by UDP-N-acetylglucosamine--N-acetylmuramyl-(pentapeptide) pyrophosphoryl-undecaprenol N-acetylglucosamine transferase: NQ487_01615.
Sucrose <=> D-Glucose + D-Fructose. Sucrose + H2O <=> D-Fructose + D-Glucose (R00801, EC 3.2.1.10, 3.2.1.20, 3.2.1.26). Catalysed by oligo-1,6-glucosidase: NQ487_00615, NQ487_08045; alpha-glucosidase: NQ487_20435, NQ487_26295; beta-fructofuranosidase: NQ487_25115.
Sucrose <=> D-Glucose 1-phosphate. Sucrose + Orthophosphate <=> D-Fructose + D-Glucose 1-phosphate (R00803, EC 2.4.1.7). Catalysed by sucrose phosphorylase: gtfA (NQ487_26165).
alpha,alpha'-Trehalose 6-phosphate <=> D-Glucose. H2O + alpha,alpha'-Trehalose 6-phosphate <=> D-Glucose + D-Glucose 6-phosphate (R00837, EC 3.2.1.122, 3.2.1.93). Catalysed by trehalose-6-phosphate hydrolase: NQ487_13360, treC (NQ487_25525); maltose-6'-phosphate glucosidase: NQ487_25185.
Cellobiose <=> D-Glucose. Cellobiose + H2O <=> 2 D-Glucose (R00306, EC 3.2.1.21). Catalysed by beta-glucosidase: NQ487_18995, NQ487_23215, NQ487_29065, NQ487_30155; beta-glucosidase: NQ487_07570, NQ487_20885, NQ487_22030.
Cellodextrin <=> Cellobiose. Cellodextrin + (n-2) H2O <=> (n-2) D-Glucose + Cellobiose (R02887, EC 3.2.1.21). Catalysed by beta-glucosidase: NQ487_18995, NQ487_23215, NQ487_29065, NQ487_30155; beta-glucosidase: NQ487_07570, NQ487_20885, NQ487_22030.
beta-D-Glucoside <=> D-Glucose. beta-D-Glucoside + H2O <=> D-Glucose + ROH (R03527, EC 3.2.1.21). Catalysed by beta-glucosidase: NQ487_18995, NQ487_23215, NQ487_29065, NQ487_30155; beta-glucosidase: NQ487_07570, NQ487_20885, NQ487_22030.
L-Xylulose <=> L-Xylulose 1-phosphate. ATP + L-Xylulose <=> ADP + L-Xylulose 1-phosphate (R01902, EC 2.7.1.5). Catalysed by rhamnulokinase: NQ487_07765, NQ487_13510.
L-Xylulose 1-phosphate <=> Glycolaldehyde. L-Xylulose 1-phosphate <=> Glycerone phosphate + Glycolaldehyde (R01785, EC 4.1.2.19). Catalysed by rhamnulose-1-phosphate aldolase: rhaD (NQ487_07780).
L-Arabinose <=> L-Ribulose (R01761, EC 5.3.1.4). Catalysed by L-arabinose isomerase: araA (NQ487_05215).
(Indol-3-yl)acetamide <=> Indole-3-acetate. (Indol-3-yl)acetamide + H2O <=> Indole-3-acetate + Ammonia (R03096, EC 3.5.1.4). Catalysed by amidase: NQ487_13150.
3-Indoleacetonitrile <=> Indole-3-acetate. 3-Indoleacetonitrile + 2 H2O <=> Indole-3-acetate + Ammonia (R03093, EC 3.5.5.1). Catalysed by nitrilase: NQ487_28675.
3-Hydroxyanthranilate <=> Cinnavalininate. 2 3-Hydroxyanthranilate + 4 Oxygen <=> Cinnavalininate + 2 Superoxide + 2 Hydrogen peroxide + 2 H+ (R02670, EC 1.11.1.6). Catalysed by catalase: NQ487_14280.
Nicotinate D-ribonucleotide <=> Nicotinate. Nicotinate D-ribonucleotide + Diphosphate + ADP + Orthophosphate <=> Nicotinate + 5-Phospho-alpha-D-ribose 1-diphosphate + ATP + H2O + H+ (R01724, EC 6.3.4.21). Catalysed by nicotinate phosphoribosyltransferase: NQ487_09110.
Nicotinate D-ribonucleotide <=> Deamino-NAD+. Deamino-NAD+ + H2O <=> AMP + Nicotinate D-ribonucleotide (R03004, EC 3.6.1.22). Catalysed by NAD+ diphosphatase: nudC (NQ487_31535).
Nicotinate D-ribonucleotide <=> Nicotinate D-ribonucleoside. Nicotinate D-ribonucleotide + H2O <=> Nicotinate D-ribonucleoside + Orthophosphate (R03346, EC 3.1.3.5). Catalysed by 5'-nucleotidase / UDP-sugar diphosphatase: NQ487_25140.
Nicotinate D-ribonucleoside <=> Nicotinate. Nicotinate D-ribonucleoside + Orthophosphate <=> Nicotinate + alpha-D-Ribose 1-phosphate + H+ (R02295, EC 2.4.2.1). Catalysed by purine-nucleoside phosphorylase: NQ487_25905; purine-nucleoside phosphorylase: deoD.
NAD+ <=> NADP+. ATP + NAD+ <=> ADP + NADP+ (R00104, EC 2.7.1.23). Catalysed by NAD+ kinase: NQ487_23245.
NAD+ <=> Nicotinamide. NAD+ + Histone N6-acetyl-L-lysine + H2O <=> Nicotinamide + Histone-L-lysine + O-Acetyl-ADP-ribose + H+ (R10633, EC 2.3.1.286). Catalysed by NAD-dependent protein deacetylase/lipoamidase: NQ487_01970.
NAD+ <=> Nicotinamide. NAD+ + Protein N6-acetyl-L-lysine + H2O <=> Nicotinamide + Protein lysine + O-Acetyl-ADP-ribose + H+ (R10634, EC 2.3.1.286). Catalysed by NAD-dependent protein deacetylase/lipoamidase: NQ487_01970.
dGDP <=> dGTP. dGTP + Pyruvate <=> dGDP + Phosphoenolpyruvate (R01858, EC 2.7.1.40). Catalysed by pyruvate kinase: pyk.
dGDP <=> dGMP. ATP + dGMP <=> ADP + dGDP (R02090, EC 2.7.4.8). Catalysed by guanylate kinase: gmk.
dCDP <=> dCMP. ATP + dCMP <=> ADP + dCDP (R01665, EC 2.7.4.25). Catalysed by CMP/dCMP kinase: cmk.
L-Alanine <=> D-Alanine (R00401, EC 5.1.1.1). Catalysed by alanine racemase: alr (NQ487_19495).
Formylmethanofuran <=> Formate. Formylmethanofuran + H2O <=> Formate + Methanofuran (R08060, EC 1.2.7.12). Catalysed by formylmethanofuran dehydrogenase subunit E: NQ487_19040.
4-Guanidinobutanamide <=> 4-Guanidinobutanoate. 4-Guanidinobutanamide + H2O <=> 4-Guanidinobutanoate + Ammonia (R03180, EC 3.5.1.4). Catalysed by amidase: NQ487_13150.
L-Arginine <=> D-Arginine (R00567, EC 5.1.1.10). Catalysed by amino-acid racemase: NQ487_20980.
Indole <=> L-Tryptophan. L-Serine + Indole <=> L-Tryptophan + H2O (R00674, EC 4.2.1.20). Catalysed by tryptophan synthase alpha chain: trpA; tryptophan synthase beta chain: trpB.
Pyridoxamine phosphate <=> Pyridoxamine. ATP + Pyridoxamine <=> ADP + Pyridoxamine phosphate (R02493, EC 2.7.1.35). Catalysed by pyridoxine kinase: NQ487_15425.
O-Phospho-L-serine <=> L-Cysteine. O-Phospho-L-serine + Hydrogen sulfide <=> L-Cysteine + Orthophosphate (R07274, EC 2.5.1.47). Catalysed by cysteine synthase: cysK.
Thymine <=> Thymidine. Thymidine + Orthophosphate <=> Thymine + 2-Deoxy-D-ribose 1-phosphate (R01570, EC 2.4.2.2). Catalysed by pyrimidine-nucleoside phosphorylase: NQ487_16050.
dTTP <=> dTMP. dTTP + H2O <=> dTMP + Diphosphate (R11323, EC 3.6.1.-). Catalysed by nucleoside triphosphate pyrophosphatase: NQ487_23105.
Thymidine <=> dTMP. dTMP + H2O <=> Thymidine + Orthophosphate (R01569, EC 3.1.3.5). Catalysed by 5'-nucleotidase / UDP-sugar diphosphatase: NQ487_25140.
Biotin <=> Biotinyl-5'-AMP. ATP + Biotin <=> Diphosphate + Biotinyl-5'-AMP (R01074, EC 6.3.4.15). Catalysed by BirA family transcriptional regulator, biotin operon repressor / biotin---[acetyl-CoA-carboxylase] ligase: NQ487_11670.
Biotinyl-5'-AMP <=> Holo-[carboxylase]. Biotinyl-5'-AMP + Apo-[carboxylase] <=> AMP + Holo-[carboxylase] (R05145, EC 6.3.4.15). Catalysed by BirA family transcriptional regulator, biotin operon repressor / biotin---[acetyl-CoA-carboxylase] ligase: NQ487_11670.
